One subsystem of Stanieria-Cyanosphaera (paromita98/RECONSTRUCTION-OF-GENOME-SCALE-METABOLIC-MODEL), a genome-scale metabolic model of Stanieria cyanosphaera: 33 reactions.

1. Butanoate:CoA ligase (AMP-forming), EC 6.2.1.3
   ATP + CoA + Butyrate -> PPi + H+ + AMP + Butyryl-CoA  (cytosol)

2. Palmitate:CoA ligase (AMP-forming), EC 6.2.1.3
   ATP + CoA + Palmitate -> PPi + H+ + AMP + Palmitoyl-CoA  (cytosol)

3. FACOAL140(ISO), EC 6.2.1.3
   ATP + CoA + fa1 -> PPi + AMP + fa1coa  (cytosol)

4. FACOAL150(anteiso), EC 6.2.1.3
   ATP + CoA + fa4 -> PPi + AMP + fa4coa  (cytosol)

5. FACOAL150(ISO), EC 6.2.1.3
   ATP + CoA + fa3 -> PPi + AMP + fa3coa  (cytosol)

6. FACOAL160(ISO), EC 6.2.1.3
   ATP + CoA + fa6 -> PPi + AMP + fa6coa  (cytosol)

7. FACOAL170(anteiso), EC 6.2.1.3
   ATP + CoA + fa12 -> PPi + AMP + fa12coa  (cytosol)

8. FACOAL170(ISO), EC 6.2.1.3
   ATP + CoA + fa11 -> PPi + AMP + fa11coa  (cytosol)

9. acyl-coenzyme A ligase, EC 6.2.1.3
   ATP + CoA + Myristic acid -> PPi + H+ + AMP + Myristoyl-CoA  (cytosol)

10. fatty-acid-CoA ligase (decanoate transport via vectoral Co-A coupling), EC 6.2.1.3
   ATP [cytosol] + CoA [cytosol] + H+ [extracellular space] + Decanoate [extracellular space] -> PPi [cytosol] + 2 H+ [cytosol] + AMP [cytosol] + Decanoyl-CoA [cytosol]

11. fatty-acid-CoA ligase (dodecanoate transport via vectoral Co-A coupling), EC 6.2.1.3
   ATP [cytosol] + CoA [cytosol] + H+ [extracellular space] + ddca [extracellular space] -> PPi [cytosol] + 2 H+ [cytosol] + AMP [cytosol] + Lauroyl-CoA [cytosol]

12. fatty-acid-CoA ligase (tetradecanoate transport via vectoral Co-A coupling), EC 6.2.1.3
   ATP [cytosol] + CoA [cytosol] + H+ [extracellular space] + Myristic acid [extracellular space] -> PPi [cytosol] + 2 H+ [cytosol] + AMP [cytosol] + Myristoyl-CoA [cytosol]

13. fatty-acid-CoA ligase (tetradecenoate transport via vectoral Co-A coupling), EC 6.2.1.3
   ATP [cytosol] + CoA [cytosol] + H+ [extracellular space] + tetradecenoate [extracellular space] -> PPi [cytosol] + H+ [cytosol] + AMP [cytosol] + Tetradecenoyl-CoA [cytosol]

14. fatty-acid-CoA ligase (hexadecanoate transport via vectoral Co-A coupling), EC 6.2.1.3
   ATP [cytosol] + CoA [cytosol] + H+ [extracellular space] + Palmitate [extracellular space] -> PPi [cytosol] + 2 H+ [cytosol] + AMP [cytosol] + Palmitoyl-CoA [cytosol]

15. fatty-acid-CoA ligase (hexadecenoate transport via vectoral Co-A coupling), EC 6.2.1.3
   ATP [cytosol] + CoA [cytosol] + H+ [extracellular space] + hexadecenoate [extracellular space] -> PPi [cytosol] + H+ [cytosol] + AMP [cytosol] + Hexadecenoyl-CoA [cytosol]

16. fatty-acid-CoA ligase (octadecanoate transport via vectoral Co-A coupling), EC 6.2.1.3
   ATP [cytosol] + CoA [cytosol] + H+ [extracellular space] + ocdca [extracellular space] -> PPi [cytosol] + 2 H+ [cytosol] + AMP [cytosol] + strcoa [cytosol]

17. fatty-acid-CoA ligase (octadecenoate transport via vectoral Co-A coupling), EC 6.2.1.3
   ATP [cytosol] + CoA [cytosol] + H+ [extracellular space] + octadecenoate [extracellular space] -> PPi [cytosol] + H+ [cytosol] + AMP [cytosol] + Octadecenoyl-CoA [cytosol]

18. fatty-acid-CoA ligase (hexanoate transport via vectoral Co-A coupling), EC 6.2.1.3
   ATP [cytosol] + CoA [cytosol] + H+ [extracellular space] + Hexanoate [extracellular space] -> PPi [cytosol] + 2 H+ [cytosol] + AMP [cytosol] + Hexanoyl-CoA [cytosol]

19. fatty-acid-CoA ligase (octanoate transport via vectoral Co-A coupling), EC 6.2.1.3
   ATP [cytosol] + CoA [cytosol] + H+ [extracellular space] + octanoate [extracellular space] -> PPi [cytosol] + 2 H+ [cytosol] + AMP [cytosol] + Octanoyl-CoA [cytosol]

20. octanoyl-CoA ligase, EC 6.2.1.3
   ATP + CoA + octanoate -> PPi + H+ + AMP + Octanoyl-CoA  (cytosol)

21. fatty-acid--CoA ligase (octadecynoate), EC 6.2.1.3
   ATP + CoA + octadecynoate -> PPi + AMP + Octadecynoyl-CoA  (cytosol)

22. acyl-coenzyme A ligase, EC 6.2.1.3
   ATP + CoA + ocdca -> PPi + H+ + AMP + strcoa  (cytosol)

23. acyl-coenzyme A ligase, EC 6.2.1.3
   ATP + CoA + ddca -> PPi + H+ + AMP + Lauroyl-CoA  (cytosol)

24. fatty-acid--CoA ligase (decanoate), peroxisomal, EC 6.2.1.3
   ATP + CoA + Decanoate -> PPi + H+ + AMP + Decanoyl-CoA  (cytosol)

25. fatty-acid--CoA ligase (Iso-C16:1), EC 6.2.1.3
   ATP + CoA + Fatty acid (Iso-C16:1) <-> PPi + H+ + AMP + Iso-C16:1 CoA  (cytosol)

26. fatty-acid--CoA ligase (anteiso-C17:1), EC 6.2.1.3
   ATP + CoA + Fatty acid (Anteiso-C17:1) <-> PPi + H+ + AMP + Anteiso-C17:1 CoA  (cytosol)

27. fatty-acid--CoA ligase (Iso-C17:1), EC 6.2.1.3
   ATP + CoA + Fatty acid (Iso-C17:1) <-> PPi + H+ + AMP + Iso-C17:1 CoA  (cytosol)

28. fatty-acid--CoA ligase (Iso-C14:0), EC 6.2.1.3
   ATP + CoA + fa1 -> PPi + AMP + Iso-C14:0 CoA  (cytosol)

29. fatty-acid--CoA ligase (anteiso-C15:0), EC 6.2.1.3
   ATP + CoA + fa4 -> PPi + AMP + Anteiso-C15:0 CoA  (cytosol)

30. fatty-acid--CoA ligase (Iso-C15:0), EC 6.2.1.3
   ATP + CoA + fa3 -> PPi + AMP + Iso-C15:0 CoA  (cytosol)

31. fatty-acid--CoA ligase (Iso-C16:0), EC 6.2.1.3
   ATP + CoA + fa6 -> PPi + AMP + Iso-C16:0 CoA  (cytosol)

32. fatty-acid--CoA ligase (Iso-C17:0), EC 6.2.1.3
   ATP + CoA + fa11 -> PPi + AMP + Iso-C17:0 CoA  (cytosol)

33. acyl coa transferase (c18:1(c9)), EC 6.2.1.3
   ATP + CoA + Oleate -> PPi + H+ + AMP + cis-octadec-9-enoyl-coa  (cytosol)

Subsystem: gamma-linolenate biosynthesis II (animals)